A KEGG organism pathway
Organism: Pectobacterium parmentieri SCC3193 (Prokaryotes > Bacteria > Enterobacteria > Pectobacterium)
Genes are placed on KEGG's reference pathway by orthology. The organism may not use every step.

## Interactions and regulation (reference wiring, genes placed by orthology)
Orthophosphate is linked to W5S_3297 [phoR] (relation type not given).
W5S_3297 [phoR] activates W5S_3298 [phoB] by phosphorylation.
W5S_3298 [phoB] induces expression of W5S_4273 [ALP].
Nitrate/Nitrite is linked to W5S_2542 [narX] and W5S_2692 [narQ] (relation type not given).
W5S_2542 [narX] activates W5S_2543 [narL] by phosphorylation.
W5S_2543 [narL] represses expression of W5S_4092 [frdA], W5S_4093 [frdB], W5S_4094 [frdC] and W5S_4095 [frdD].
W5S_2543 [narL] induces expression of W5S_2539 [narG], W5S_2538 [narH], W5S_2537 [narJ], W5S_2536 [narI], W5S_3034 [fdnG], W5S_3035 [fdnH] and W5S_3036 [fdnI].
W5S_2692 [narQ] activates W5S_2691 [narP] and W5S_2543 [narL] by phosphorylation.
W5S_2691 [narP] induces expression of W5S_3034 [fdnG], W5S_3035 [fdnH] and W5S_3036 [fdnI].
Magnesium cation is linked to W5S_2095 [phoQ] (relation type not given).
W5S_2095 [phoQ] activates W5S_2096 [phoP] by phosphorylation.
W5S_2096 [phoP] induces expression of W5S_4670 [pagC].
Polymyxin B is linked to W5S_2095 [phoQ] (relation type not given).
Potassium cation is linked to W5S_4233 [envZ] (relation type not given).
W5S_4233 [envZ] activates W5S_4234 [ompR] by phosphorylation.
W5S_4234 [ompR] induces expression of W5S_2003 [ompF].
D-Glucose 6-phosphate is linked to W5S_1687 [uhpC] (relation type not given).
L-Fucose is linked to W5S_1688 [fusK] (relation type not given).
W5S_1688 [fusK] activates W5S_1689 [fusR] by phosphorylation.
W5S_2556 [rstB] activates W5S_2555 [rstA] by phosphorylation.
W5S_0129 [cpxA] activates W5S_0130 [cpxR] by phosphorylation.
W5S_0130 [cpxR] induces expression of W5S_1085 [degP] and W5S_0640 [mzrA].
W5S_0640 [mzrA] activates W5S_4233 [envZ].
D-Glucose is linked to the complex of W5S_3208 [rcsC] + W5S_3643 [rcsF] (relation type not given).
The complex of W5S_3208 [rcsC] + W5S_3643 [rcsF] activates W5S_3206 [rcsD] by phosphorylation.
W5S_3206 [rcsD] activates W5S_1567 [rcsB]/W5S_3207 [rcsB]/W5S_1552 [rcsB] by phosphorylation.
W5S_1009 [csrA] induces expression of W5S_3687 [barA].
W5S_3687 [barA] activates W5S_1457 [uvrY] by phosphorylation.
Fe3+ is linked to W5S_4174 [basS] (relation type not given).
W5S_4174 [basS] activates W5S_4173 [basR] by phosphorylation.
W5S_4173 [basR] induces expression of W5S_1256 [arnB].
W5S_1214 [baeS] activates W5S_1213 [baeR] by phosphorylation.
W5S_1213 [baeR] induces expression of W5S_1215 [mdtD] and W5S_4275 [acrD].
W5S_1213 [baeR] represses expression of W5S_1218 [mdtA], W5S_1217 [mdtB] and W5S_1216 [mdtC].
L-Noradrenaline/L-Adrenaline activates W5S_4718 [qseC].
W5S_4718 [qseC] activates W5S_4717 [qseB] by phosphorylation.
W5S_4717 [qseB] induces expression of W5S_1807 [fliC], W5S_1809 [fliA], W5S_1764 [motA], W5S_1762 [flhD] and W5S_1763 [flhC].
Ubiquinone/Menaquinone/2-Demethylmenaquinone inhibits W5S_0321 [arcB].
W5S_0321 [arcB] activates W5S_4012 [arcA] by phosphorylation.
W5S_3361 [glnD] activates W5S_1137 [glnB].
W5S_1137 [glnB] activates W5S_4686 [glnL].
W5S_4686 [glnL] activates W5S_4687 [glnG] by phosphorylation.
W5S_4687 [glnG] induces expression of W5S_4685 [glnA].
Nitrogen is linked to W5S_4686 [glnL] (relation type not given).
L-Noradrenaline/L-Adrenaline is linked to W5S_4718 [qseC] (relation type not given).
W5S_4718 [qseC] indirectly activates W5S_1134 [glrK].
W5S_1134 [glrK] activates the complex of W5S_1136 [glrR] + W5S_0295 [rpoN] by phosphorylation.
The complex of W5S_1766 [cheA] + W5S_2564 [aer] group (W5S_2564 [aer], W5S_3696 [aer], W5S_1768 [tsr], W5S_2238 [tsr], W5S_3170 [tsr], W5S_0443 [tsr], W5S_3708 [tsr], W5S_3740 [tsr], W5S_4621 [tar], W5S_3736 [tar], W5S_4632 [tar], W5S_1964 [tar], W5S_1965 [tar], W5S_3942 [trg], W5S_1760 [trg], W5S_4020 [trg], W5S_2511 [mcp], W5S_4505 [mcp], W5S_4506 [mcp], W5S_2813 [mcp], W5S_0105 [mcp], W5S_3731 [mcp], W5S_0520 [mcp], W5S_2351 [mcp], W5S_3303 [mcp], W5S_4243 [mcp], W5S_1696 [mcp], W5S_0006 [mcp], W5S_1886 [mcp], W5S_0106 [mcp], W5S_0107 [mcp], W5S_0108 [mcp], W5S_3741 [mcp], W5S_2016 [mcp], W5S_3753 [mcp], W5S_3114 [mcp], W5S_1733 [mcp]) + W5S_1767 [cheW] activates W5S_1771 [cheY], W5S_1770 [cheB] and W5S_1751 [cheV] by phosphorylation.
W5S_1770 [cheB] inhibits W5S_2564 [aer] group by demethylation.
W5S_1769 [cheR] activates W5S_2564 [aer] group by methylation.
Citrate is linked to W5S_1967 [dpiB] (relation type not given).
W5S_1967 [dpiB] activates W5S_1966 [dpiA] by phosphorylation.
W5S_1966 [dpiA] induces expression of W5S_1971 [citC], W5S_1972 [citD], W5S_4239 [citE]/W5S_1973 [citE], W5S_1974 [citF], W5S_1975 [citX] and W5S_1976 [citG].
Fumarate is linked to W5S_0043 [dcuS] (relation type not given).
W5S_0043 [dcuS] activates W5S_0044 [dcuR] by phosphorylation.
W5S_0044 [dcuR] induces expression of W5S_1726 [dcuB].
W5S_1777 [flgM] inhibits W5S_1809 [fliA].

## Genes
W5S_3297: Phosphate regulon sensor protein PhoR [K07636; EC 2.7.13.3]
W5S_3298: Phosphate regulon transcriptional regulatory protein PhoB [K07657]
W5S_4273: Alkaline phosphatase [K01077; EC 3.1.3.1]
W5S_3296: Phosphate binding protein [K02040]
W5S_4770: Phosphate ABC transporter, periplasmic phosphate-binding protein PstS [K02040]
W5S_2095: Sensor protein PhoQ [K07637; EC 2.7.13.3]
W5S_2096: Transcriptional regulatory protein PhoP [K07660]
W5S_4670: Enterobacterial Ail/Lom family protein [K07804]
W5S_4233: Osmolarity sensor protein EnvZ [K07638; EC 2.7.13.3]
W5S_4234: Transcriptional regulatory protein OmpR [K07659]
W5S_2003: Outer membrane pore protein E [K09476]
W5S_0129: Sensor protein CpxA [K07640; EC 2.7.13.3]
W5S_0130: Transcriptional regulatory protein CpxR [K07662]
W5S_0640: Hypothetical protein yqjB [K25864]
W5S_2556: Sensor protein RstB [K07639; EC 2.7.13.3]
W5S_2555: Transcriptional regulatory protein RstA [K07661]
W5S_1085: Protease DegQ [K04771; EC 3.4.21.107]
W5S_1214: Signal transduction histidine-protein kinase BaeS [K07642; EC 2.7.13.3]
W5S_1213: DNA-binding response regulator BaeR [K07664]
W5S_1218: Multidrug resistance protein MdtA [K07799]
W5S_1217: Multidrug resistance protein mdtB [K07788]
W5S_1216: Multidrug resistance protein mdtC [K07789]
W5S_1215: Putative multidrug resistance protein mdtD [K18326]
W5S_4275: Acriflavine resistance protein B [K18324]
W5S_4174: Sensor protein BasS/pmrB [K07643; EC 2.7.13.3]
W5S_4173: Transcriptional regulatory protein QseB [K07771]
W5S_1256: UDP-4-amino-4-deoxy-L-arabinose--oxoglutarate aminotransferase [K07806; EC 2.6.1.87]
W5S_3059: Cation efflux system protein CusF [K07810]
W5S_3061: Cation efflux system protein CusB [K07798]
W5S_3062: Heavy metal efflux pump, CzcA family [K07787]
W5S_4718: Sensor protein QseC [K07645; EC 2.7.13.3]
W5S_4717: Transcriptional regulatory protein QseB [K07666]
W5S_1762: Transcriptional activator FlhD [K02403]
W5S_1763: Flagellar transcriptional activator FlhC [K02402]
W5S_1807: Phase I flagellin middle domain variant C6 [K02406]
W5S_1809: RNA polymerase sigma factor for flagellar operon [K02405]
W5S_1764: Chemotaxis protein MotA [K02556]
W5S_3108: Putative two-component system response regulator for high-affinity potassium transport system [K07667]
W5S_0321: Aerobic respiration control sensor protein ArcB [K07648; EC 2.7.13.3]
W5S_4012: Aerobic respiration control protein ArcA [K07773]
W5S_0001: Chromosomal replication initiator protein dnaA [K02313]
W5S_1271: D-alanine--poly(Phosphoribitol) ligase subunit 1 [K03367; EC 6.1.1.13]
W5S_1270: D-alanyl-lipoteichoic acid biosynthesis protein DltB [K03739]
W5S_1272: D-alanine carrier protein DltC [K14188; EC 6.1.1.13]
W5S_1268: Poly(Glycerophosphate chain) D-alanine transfer protein [K03740]
W5S_1752: Ferrienterobactin receptor [K19611]
W5S_3884: Ferrienterobactin receptor [K19611]
W5S_1967: Sensor kinase DpiB [K07700; EC 2.7.13.3]
W5S_1966: Transcriptional regulatory protein CitB [K07702]
W5S_1971: [citrate (Pro-3S)-lyase] ligase [K01910; EC 6.2.1.22]
W5S_1972: Citrate lyase acyl carrier protein [K01646]
W5S_4239: Citrate lyase beta subunit-like protein [K01644; EC 4.1.3.34]
W5S_1973: Citrate lyase, beta subunit [K01644; EC 4.1.3.34]
W5S_1974: Citrate lyase, alpha subunit [K01643; EC 2.8.3.10]
W5S_1975: Apo-citrate lyase phosphoribosyl-dephospho-CoA transferase [K05964; EC 2.7.7.61]
W5S_1976: putative 2-(5''-triphosphoribosyl)-3'-dephosphocoenzyme-A synthase [K05966; EC 2.4.2.52]
W5S_0043: Sensory box sensor histidine kinase DcuS [K07701; EC 2.7.13.3]
W5S_0044: Transcriptional regulatory protein DcuR [K07703]
W5S_1726: Anaerobic C4-dicarboxylate transporter dcuB [K07792]
W5S_2955: NAD-dependent malic enzyme [K00027; EC 1.1.1.38]
W5S_0047: Citrate-sodium symporter [K11616]
W5S_1204: Citrate-sodium symporter [K11616]
W5S_2542: Nitrate/nitrite sensor protein NarX [K07673; EC 2.7.13.3]
W5S_2543: Nitrate/nitrite response regulator protein NarL [K07684]
W5S_2692: Nitrate/nitrite sensor protein NarQ [K07674; EC 2.7.13.3]
W5S_2691: Nitrate/nitrite response regulator protein NarP [K07685]
W5S_2539: Nitrate reductase, alpha subunit [K00370; EC 1.7.5.1, 1.7.99.-]
W5S_2538: Nitrate reductase, beta subunit [K00371; EC 1.7.5.1, 1.7.99.-]
W5S_2536: Respiratory nitrate reductase, gamma subunit [K00374; EC 1.7.5.1, 1.7.99.-]
W5S_2537: Nitrate reductase molybdenum cofactor assembly chaperone 1 [K00373]
W5S_3034: Formate dehydrogenase, alpha subunit [K08348; EC 1.17.5.3]
W5S_3035: Formate dehydrogenase, beta subunit [K08349]
W5S_3036: Formate dehydrogenase, gamma subunit [K08350]
W5S_4092: Fumarate reductase, flavoprotein subunit [K00244; EC 1.3.5.1]
W5S_4093: Fumarate reductase, iron-sulfur protein [K00245; EC 1.3.5.1]
W5S_4094: Fumarate reductase subunit C [K00246]
W5S_4095: Fumarate reductase subunit D [K00247]
W5S_1687: Regulatory protein UhpC [K07783]
W5S_1688: Sensor histidine kinase UhpB [K20263; EC 2.7.13.3]
W5S_1689: Transcriptional regulatory protein UhpA [K20264]
W5S_3643: Exopolysaccharide synthesis regulator RcsF [K06080]
W5S_3208: Sensor kinase protein RcsC [K07677; EC 2.7.13.3]
W5S_3206: Sensor histidine kinase YojN [K07676; EC 2.7.13.3]
W5S_1567: Capsular synthesis regulator component B [K07687]
W5S_3207: Capsular synthesis regulator component B [K07687]
W5S_1552: Capsular synthesis regulator component B [K07687]
W5S_3687: Signal transduction histidine-protein kinase BarA [K07678; EC 2.7.13.3]
W5S_1457: Response regulator UvrY [K07689]
W5S_1009: Carbon storage regulator like protein [K03563]
W5S_1553: Sensor histidine kinase/response regulator EvgS [K07679; EC 2.7.13.3]
W5S_1333: Spore coat U domain protein [K27078]
W5S_1329: Putative type 1 pili protein CsuE [K27078]
W5S_1332: Spore coat U domain protein [K27078]
W5S_1548: Chaperone protein FimC [K07346]
W5S_1331: Type 1 pili usher pathway chaperone CsuC [K07346]
W5S_1584: Long polar fimbrial operon protein LpfC [K07347]
W5S_1547: Outer membrane usher protein FimD [K07347]
W5S_1330: Fimbrial biogenesis outer membrane usher protein [K07347]
W5S_0783: Flp/Fap pilin component [K02651]
W5S_0785: Flp pilus assembly protein CpaB [K02279]
W5S_0786: Type II/IV secretion system secretin RcpA/CpaC associated with Flp pilus assembly [K02280]
W5S_0788: Putative pilus assembly protein cpaE [K02282]
W5S_0789: Type II/IV secretion system ATP hydrolase TadA/VirB11/CpaF TadA subfamily [K02283; EC 7.4.2.8]
W5S_0790: Flp pilus assembly protein TadB [K12510]
W5S_0791: Putative type IV pilus protein [K12511]
W5S_3361: [Protein-PII] uridylyltransferase [K00990; EC 2.7.7.59]
W5S_1137: Nitrogen regulatory protein P-II [K04751]
W5S_4686: Nitrogen regulation protein NR(II) [K07708; EC 2.7.13.3]
W5S_4687: Nitrogen regulation protein NR(I) [K07712]
W5S_4685: Glutamine synthetase [K01915; EC 6.3.1.2]
W5S_3167: Acetate CoA-transferase alpha subunit [K01034; EC 2.8.3.8, 2.8.3.9]
W5S_3168: 3-oxoacid CoA-transferase, B subunit [K01035; EC 2.8.3.8, 2.8.3.9]
W5S_3169: Acetyl-CoA acetyltransferase [K00626; EC 2.3.1.9]
W5S_0081: C4-dicarboxylate transport protein [K11103]
W5S_0295: RNA polymerase sigma-54 factor [K03092]
W5S_1134: Putative sensor-like histidine kinase YfhK [K07711; EC 2.7.13.3]
W5S_1136: Transcriptional regulatory protein ZraR [K07715]
W5S_1769: Chemotaxis protein methyltransferase CheR [K00575; EC 2.1.1.80]
W5S_2511: Methyl-accepting chemotaxis proteinImcpIserine chemoreceptor protein [K03406]
W5S_4505: Methyl-accepting chemotaxis sensory transducer [K03406]
W5S_4506: Methyl-accepting chemotaxis sensory transducer [K03406]
W5S_2813: Methyl-accepting chemotaxis protein I, serine sensor receptor [K03406]
W5S_0105: Methyl-accepting chemotaxis sensory transducer [K03406]
W5S_3731: Methyl-accepting chemotaxis sensory transducer [K03406]
W5S_0520: CtpE [K03406]
W5S_2351: Methyl-accepting chemotaxis sensory transducer with Cache sensor [K03406]
W5S_3303: Methyl-accepting chemotaxis sensory transducer with Cache sensor [K03406]
W5S_4243: Methyl-accepting chemotaxis sensory transducer [K03406]
W5S_1696: Methyl-accepting chemotaxis protein III, ribose and galactose sensor receptor [K03406]
W5S_0006: Methyl-accepting chemotaxis sensory transducer with Cache sensor [K03406]
W5S_1886: Methyl-accepting chemotaxis protein I, serine sensor receptor [K03406]
W5S_0106: Methyl-accepting chemotaxis protein I, serine sensor receptor [K03406]
W5S_0107: Methyl-accepting chemotaxis sensory transducer [K03406]
W5S_0108: Methyl-accepting chemotaxis protein II (MCP-II) (Aspartate chemoreceptor protein) [K03406]
W5S_3741: PAS/GGDEF domain-containing protein [K03406]
W5S_2016: Methyl-accepting chemotaxis sensory transducer with Cache sensor [K03406]
W5S_3753: Methyl-accepting chemotaxis protein III, ribose and galactose sensor receptor [K03406]
W5S_3114: Methyl-accepting chemotaxis protein I, serine sensor receptor [K03406]
W5S_1733: Methyl-accepting chemotaxis sensory transducer [K03406]
W5S_1768: Methyl-accepting chemotaxis protein IV [K05874]
W5S_2238: Methyl-accepting chemotaxis protein IV [K05874]
W5S_3170: Methyl-accepting chemotaxis protein I, serine sensor receptor [K05874]
W5S_0443: Methyl-accepting chemotaxis protein I, serine sensor receptor [K05874]
W5S_3708: Methyl-accepting chemotaxis protein III, ribose and galactose sensor receptor [K05874]
W5S_3740: Methyl-accepting chemotaxis protein II, aspartate sensor receptor [K05874]
W5S_4621: Methyl-accepting chemotaxis protein II [K05875]
W5S_3736: Putative methyl accepting chemoreceptor protein [K05875]
W5S_4632: Putative methyl-accepting chemotaxis citrate transducer [K05875]
W5S_1964: Putative methyl-accepting chemotaxis citrate transducer [K05875]
W5S_1965: Putative methyl-accepting chemotaxis citrate transducer [K05875]
W5S_3942: Methyl-accepting chemotaxis protein III, ribose and galactose sensor receptor [K05876]
W5S_1760: Methyl-accepting chemotaxis protein III, ribose and galactose sensor receptor [K05876]
W5S_4020: Methyl-accepting chemotaxis protein I, serine sensor receptor [K05876]
W5S_2564: Aerotaxis receptor [K03776]
W5S_3696: Aerotaxis receptor [K03776]
W5S_1767: Chemotaxis protein CheW [K03408]
W5S_1766: Chemotaxis protein CheA [K03407; EC 2.7.13.3]
W5S_1771: Chemotaxis protein CheY [K03413]
W5S_1770: Chemotaxis response regulator protein-glutamate methylesterase [K03412; EC 3.1.1.61, 3.5.1.44]
W5S_1751: Response regulator receiver modulated CheW protein [K03415]
W5S_3140: Glutamate/aspartate ABC transporter, ATP-binding protein [K10004; EC 7.4.2.1]
W5S_3139: Glutamate/aspartate ABC transporter, permease protein GltK [K10002]
W5S_3138: Glutamate/aspartate ABC transporter, permease protein GltJ [K10003]
W5S_3137: Glutamate/aspartate ABC transporter, periplasmic glutamate/aspartate-binding protein [K10001]
W5S_4189: Cyclic AMP receptor protein [K10914]
W5S_4246: Two component transcriptional regulator, AraC family [K07720]
W5S_1420: Cytochrome d ubiquinol oxidase, subunit I [K00425; EC 7.1.1.7]
W5S_3085: Cytochrome d ubiquinol oxidase, subunit I [K00425; EC 7.1.1.7]
W5S_1419: Cytochrome d ubiquinol oxidase, subunit II [K00426; EC 7.1.1.7]
W5S_3084: Cytochrome d ubiquinol oxidase, subunit II [K00426; EC 7.1.1.7]
W5S_1418: Cyd operon protein YbgT [K00424; EC 7.1.1.7]
W5S_3083: Cyd operon protein YbgT [K00424; EC 7.1.1.7]
W5S_0337: Outer membrane protein TolC [K12340]
W5S_3025: Outer membrane lipoprotein, group 4 capsule (G4C) polysaccharide [K01991]
W5S_3024: Low molecular weight protein-tyrosine-phosphatase wzb [K25307; EC 3.1.3.48]
W5S_3023: Tyrosine-protein kinase wzc [K16692; EC 2.7.10.3]
W5S_4363: UDP-N-acetylglucosamine 2-epimerase [K01791; EC 5.1.3.14]
W5S_4362: UDP-N-acetyl-D-mannosamine dehydrogenase [K02472; EC 1.1.1.336]
W5S_4605: Pectinesterase [K01051; EC 3.1.1.11]
W5S_1138: Pectinesterase A [K01051; EC 3.1.1.11]
W5S_2582: Putative glycosyl hydrolase family5 [K01179; EC 3.2.1.4]
W5S_0887: RNA polymerase sigma factor FecI [K23514]
W5S_1728: Anti-FecI sigma factor, FecR [K07165]
W5S_0888: Anti-FecI sigma factor, FecR [K07165]
W5S_1777: Negative regulator of flagellin synthesis [K02398]

Name of this pathway: Two-component system - Pectobacterium parmentieri SCC3193
KEGG pathway pec02020
Class: Environmental Information Processing > Signal transduction
